Organism: Bos taurus
Category: Metabolic

Summary:
A triglyceride (TG, triacylglycerol, TAG, or triacylglyceride) is an ester derived from glycerol and three fatty acids. Triglycerides are the main constituents of body fat in humans and other animals, as well as vegetable fat. They are also present in the blood to enable the bidirectional transference of adipose fat and blood glucose from the liver, and are a major component of human skin oils (Wikipedia). De novo biosynthesis of triglycerides is also known as the phosphatidic acid pathway, and it is mainly associated with the liver and adipose tissue. All membrane-localized enzymes are coloured dark green in the image. First, dihydroxyacetone phosphate (or glycerone phosphate) from glycolysis is used by the cytosolic enzyme glycerol-3-phosphate dehydrogenase [NAD(+)] to synthesize sn-glycerol 3-phosphate. Second, the mitochondrial outer membrane enzyme glycerol-3-phosphate acyltransferase esterifies an acyl-group to the sn-1 position of sn-glycerol 3-phosphate to form 1-acyl-sn-glycerol 3-phosphate (lysophosphatidic acid or LPA). The next three steps are localized to the endoplasmic reticulum membrane. The enzyme 1-acyl-sn-glycerol-3-phosphate acyltransferase converts LPA into phosphatidic acid (1,2-diacyl-sn-glycerol 3-phosphate) by esterifying an acyl-group to the sn-2 position of the glycerol backbone. Next, magnesium-dependent phosphatidate phosphatase catalyzes the conversion of phosphatidic acid into diacylglycerol. Last, the enzyme diacylglycerol O-acyltransferase synthesizes triacylglycerol from diacylglycerol and a fatty acyl-CoA.

Reactions:
1. NADH + Dihydroxyacetone phosphate + Hydrogen Ion => NAD + Glycerol 3-phosphate; enzyme: Glycerol-3-phosphate dehydrogenase [NAD(+)], cytoplasmic (GPD1)
2. Anteisopentacosanoyl-CoA + Glycerol 3-phosphate => Coenzyme A + LPA(a-25:0/0:0); enzyme: Dihydroxyacetone phosphate acyltransferase (GNPAT)
3. Transport: LPA(a-25:0/0:0) [Mitochondrial Outer Membrane] => LPA(a-25:0/0:0) [Endoplasmic Reticulum Membrane]
4. LPA(a-25:0/0:0) + Anteisotridecanoyl-CoA => Coenzyme A + PA(a-25:0/a-13:0); enzyme: 1-acyl-sn-glycerol-3-phosphate acyltransferase alpha (AGPAT1)
5. PA(a-25:0/a-13:0) + Water => DG(a-25:0/a-13:0/0:0) + Phosphate; enzyme: Lipin 1 (LPIN1)
6. Anteisopentadecanoyl-CoA + DG(a-25:0/a-13:0/0:0) => Coenzyme A + TG(a-25:0/a-13:0/a-15:0); enzyme: Diacylglycerol O-acyltransferase 1 (DGAT1)

Linked pathways:
Glycolysis via Dihydroxyacetone phosphate

Proteins:
Glycerol-3-phosphate dehydrogenase [NAD(+)], cytoplasmic (GPD1, Q5EA88); Dihydroxyacetone phosphate acyltransferase (GNPAT, A4IF87); Lipin 1 (LPIN1, E1BPE8); Diacylglycerol O-acyltransferase 1 (DGAT1, Q8MK44); 1-acyl-sn-glycerol-3-phosphate acyltransferase alpha (AGPAT1, Q95JH2)

Metabolites:
Anteisopentacosanoyl-CoA; Anteisopentadecanoyl-CoA; Anteisotridecanoyl-CoA; Coenzyme A; DG(a-25:0/a-13:0/0:0); Dihydroxyacetone phosphate; Glycerol 3-phosphate; Hydrogen Ion; LPA(a-25:0/0:0); NAD; NADH; PA(a-25:0/a-13:0); Phosphate; TG(a-25:0/a-13:0/a-15:0); Water

Pathway: De Novo Triacylglycerol Biosynthesis TG(a-25:0/a-13:0/a-15:0) (SMP0110801, PW111844)